Deinococcus_radiodurans_R1_SEED_model (yw595/SEED): Glycerol and Glycerol-3-phosphate Uptake and Utilization
Organism: Deinococcus radiodurans R1 = ATCC 13939 = DSM 20539
6 reactions and 6 genes.

reaction | equation | compartment | EC | gene rule | PMID
ATP:glycerol 3-phosphotransferase | ATP + Glycerol <-> ADP + Glycerol-3-phosphate | cytosol | 2.7.1.30 | peg.2110 | -
sn-Glycerol-3-phosphate:(acceptor) 2-oxidoreductase | FAD + Glycerol-3-phosphate <-> Glycerone-phosphate + FADH2 | cytosol | 1.1.99.5 | peg.1202 | -
sn-Glycerol-3-phosphate:NADP+ 2-oxidoreductase | NADP + Glycerol-3-phosphate <-> NADPH + H+ + Glycerone-phosphate | cytosol | 1.1.1.94 | peg.2799 | -
sn-Glycerol-3-phosphate:NAD+ 2-oxidoreductase | NAD + Glycerol-3-phosphate <-> NADH + H+ + Glycerone-phosphate | cytosol | 1.1.1.8 | peg.2799 | -
sn-Glycero-3-phosphoethanolamine glycerophosphohydrolase | H2O + Glycerophosphoethanolamine <-> Glycerol-3-phosphate + Aminoethanol | cytosol | 3.1.4.46 | (peg.113) or (peg.2266) or (peg.724) | -
sn-Glycero-3-phosphocholine glycerophosphohydrolase | H2O + Glycerophosphocholine <-> Glycerol-3-phosphate + Choline | cytosol | 3.1.4.46 | (peg.113) or (peg.2266) or (peg.724) | -